AGORA2 Pseudomonas stutzeri NF13: Peptide metabolism
Organism: Pseudomonas stutzeri NF13
18 reactions and 3 genes.
Reactions are grouped by the subsystem they have in other AGORA2 strains.

1. Hydrolysis of L-alanyl-L-aspartate, EC 3.4.11.23
   L-alanyl-L-aspartate + Water <=> L-alanine + L-aspartate  (cytoplasm)
   Genes: B381_RS06240 or B381_RS02145 or B381_RS02560

2. Hydrolysis of L-alanyl-L-glutamine, EC 3.4.11.23
   L-alanyl-L-glutamine + Water <=> L-alanine + L-glutamine  (cytoplasm)
   Genes: B381_RS06240 or B381_RS02145 or B381_RS02560

3. Hydrolysis of L-alanyl-L-glutamate, EC 3.4.11.23
   L-alanyl-L-glutamate + Water <=> L-alanine + L-glutamate  (cytoplasm)
   Genes: B381_RS06240 or B381_RS02145 or B381_RS02560

4. Hydrolysis of L-alanylglycine, EC 3.4.11.23
   L-alanylglycine + Water <=> L-alanine + Glycine  (cytoplasm)
   Genes: B381_RS06240 or B381_RS02145 or B381_RS02560

5. Hydrolysis of L-alanyl-L-histidine, EC 3.4.11.23
   L-alanyl-L-histidine + Water <=> L-alanine + L-histidine  (cytoplasm)
   Genes: B381_RS06240 or B381_RS02145 or B381_RS02560

6. Hydrolysis of L-alanyl-L-leucine, EC 3.4.11.23
   L-alanyl-L-leucine + Water <=> L-alanine + L-leucine  (cytoplasm)
   Genes: B381_RS06240 or B381_RS02145 or B381_RS02560

7. Hydrolysis of L-alanyl-L-threonine, EC 3.4.11.23
   L-alanyl-L-threonine + Water <=> L-alanine + L-threonine  (cytoplasm)
   Genes: B381_RS06240 or B381_RS02145 or B381_RS02560

8. Hydrolysis of L-methionyl-L-alanine, EC 3.4.11.23
   Water + L-methionyl-L-alanine <=> L-alanine + L-methionine  (cytoplasm)
   Genes: B381_RS06240 or B381_RS02145 or B381_RS02560

9. Hydrolysis of Glycyl-L-methionine, EC 3.4.11.23
   Glycyl-L-methionine + Water <=> Glycine + L-methionine  (cytoplasm)
   Genes: B381_RS06240 or B381_RS02145 or B381_RS02560

10. Hydrolysis of Glycyl-L-asparagine, EC 3.4.11.23
   Glycyl-L-asparagine + Water <=> L-asparagine + Glycine  (cytoplasm)
   Genes: B381_RS06240 or B381_RS02145 or B381_RS02560

11. Hydrolysis of Glycyl-L-aspartate, EC 3.4.11.23
   Glycyl-L-aspartate + Water <=> L-aspartate + Glycine  (cytoplasm)
   Genes: B381_RS06240 or B381_RS02145 or B381_RS02560

12. Hydrolysis of Glycyl-L-glutamine, EC 3.4.11.23
   Glycyl-L-glutamine + Water <=> L-glutamine + Glycine  (cytoplasm)
   Genes: B381_RS06240 or B381_RS02145 or B381_RS02560

13. Hydrolysis of Glycyl-L-glutamate, EC 3.4.11.23
   Glycyl-L-glutamate + Water <=> L-glutamate + Glycine  (cytoplasm)
   Genes: B381_RS06240 or B381_RS02145 or B381_RS02560

14. Hydrolysis of Glycylleucine, EC 3.4.11.2
   Glycylleucine + Water <=> Glycine + L-leucine  (cytoplasm)
   Genes: B381_RS06240 or B381_RS02145 or B381_RS02560

15. Hydrolysis of Glycylphenylalanine, EC 3.4.11.2
   Glycylphenylalanine + Water <=> Glycine + L-phenylalanine  (cytoplasm)
   Genes: B381_RS06240 or B381_RS02145 or B381_RS02560

16. Hydrolysis of Prolylglycine, EC 3.4.13.18
   Glycylproline + Water <=> Glycine + L-proline  (cytoplasm)
   Genes: B381_RS06240 or B381_RS02145 or B381_RS02560

17. Hydrolysis of Glycyl-L-tyrosine, EC 3.4.11.23
   Glycyl-L-tyrosine + Water <=> Glycine + L-tyrosine  (cytoplasm)
   Genes: B381_RS06240 or B381_RS02145 or B381_RS02560

18. Gly-Cys aminopeptidase
   Gly-Cys + Water => L-cysteine + Glycine  (cytoplasm)
   Genes: B381_RS06240 or B381_RS02145 or B381_RS02560